bin_197 (David-Lee86/min-com-choc): D-galactonate degradation
Organism: an organism or community that the file does not name
3 reactions and 1 gene.

- D-galactonate -> H2O + 2-dehydro-3-deoxy-D-galactonate in the cytosol. D-Galactonate hydro-lyase, encoded by bin_197_contig1_33202_34416_-.
- 2-dehydro-3-deoxy-D-galactonate + ATP -> H+ + 2-dehydro-3-deoxy-D-galactonate 6-phosphate + ADP in the cytosol. ATP:2-dehydro-3-deoxy-galactonokinase, no gene assigned.
- 2-dehydro-3-deoxy-D-galactonate 6-phosphate -> D-glyceraldehyde 3-phosphate + pyruvate in the cytosol. 2-Dehydro-3-deoxy-D-galactonate-6-phosphate, no gene assigned.